# Cardiolipin Biosynthesis CL(i-13:0/14:0/i-14:0/i-19:0) (SMP0310656, PW316313)

Organism: Mus musculus
Category: Metabolite Pathway / Metabolic
Propagated by homology from PW233261

## Description
Cardiolipin (CL) is an important component of the inner mitochondrial membrane where it constitutes about 20% of the total lipid composition. It is essential for the optimal function of numerous enzymes that are involved in mitochondrial energy metabolism (Wikipedia). Cardiolipin biosynthesis occurs mainly in the mitochondria, but there also exists an alternative synthesis route for CDP-diacylglycerol that takes place in the endoplasmic reticulum. This second route may supplement this pathway. All membrane-localized enzymes are coloured dark green in the image. First, dihydroxyacetone phosphate (or glycerone phosphate) from glycolysis is used by the cytosolic enzyme glycerol-3-phosphate dehydrogenase [NAD(+)] to synthesize sn-glycerol 3-phosphate. Second, the mitochondrial outer membrane enzyme glycerol-3-phosphate acyltransferase esterifies an acyl-group to the sn-1 position of sn-glycerol 3-phosphate to form 1-acyl-sn-glycerol 3-phosphate (lysophosphatidic acid or LPA). Third, the enzyme 1-acyl-sn-glycerol-3-phosphate acyltransferase converts LPA into phosphatidic acid (PA or 1,2-diacyl-sn-glycerol 3-phosphate) by esterifying an acyl-group to the sn-2 position of the glycerol backbone. PA is then transferred to the inner mitochondrial membrane to continue cardiolipin synthesis. Fourth, magnesium-dependent phosphatidate cytidylyltransferase catalyzes the conversion of PA into CDP-diacylglycerol. Fifth, CDP-diacylglycerol--glycerol-3-phosphate 3-phosphatidyltransferase synthesizes phosphatidylglycerophosphate (PGP). Sixth, phosphatidylglycerophosphatase and protein-tyrosine phosphatase dephosphorylates PGP to form phosphatidylglycerol (PG). Last, cardiolipin synthase catalyzes the synthesis of cardiolipin by transferring a phosphatidyl group from a second CDP-diacylglycerol to PG. It requires a divalent metal cation cofactor.

## Reactions among these elements
1. Dihydroxyacetone phosphate + NADH => Glycerol 3-phosphate + NAD; catalyst: Glycerol-3-phosphate dehydrogenase [NAD(+)], cytoplasmic (Gpd1)
2. Isotridecanoyl-CoA + Glycerol 3-phosphate => Coenzyme A + LysoPA(i-13:0/0:0); catalyst: Glycerol-3-phosphate acyltransferase

## Proteins
Glycerol-3-phosphate dehydrogenase [NAD(+)], cytoplasmic (Gpd1, P13707); Glycerol-3-phosphate dehydrogenase [NAD(+)], cytoplasmic (Gpd1, Q5DTS5); 1-Acyl-sn-glycerol-3-phosphate acyltransferase epsilon (Agpat5, Q9D1E8); 1-acyl-sn-glycerol-3-phosphate acyltransferase epsilon (Agpat5, Q8CGN6); Phosphatidate cytidylyltransferase 2 (Cds2, Q99L43); Phosphatidate cytidylyltransferase 2 (Cds2, Q6NSU1); CDP-diacylglycerol--glycerol-3-phosphate 3-phosphatidyltransferase, mitochondrial (Pgs1, Q8BHF7); CDP-diacylglycerol--glycerol-3-phosphate 3-phosphatidyltransferase, mitochondrial (Pgs1, Q8R4R7); Phosphatidylglycerophosphatase and protein-tyrosine phosphatase 1 (Ptpmt1, Q66GT5); Phosphatidylglycerophosphatase and protein-tyrosine phosphatase 1 (Ptpmt1, Q9D622); Glycerol-3-phosphate acyltransferase; Cardiolipin synthase

## Genes in the diagram
Gpam, Crls1

## Metabolites
CDP-DG(i-14:0/i-19:0); Coenzyme A; Cytidine monophosphate; Cytidine triphosphate; Dihydroxyacetone phosphate; Glycerol 3-phosphate; Hydrogen Ion; Isotridecanoyl-CoA; LysoPA(i-13:0/0:0); NAD; NADH; PG(16:0/16:0); Phosphate; Pyrophosphate; Tetradecanoyl-CoA ; Water

## References
PMID 3027100, PMID 3755721, PMID 3015943, PMID 1721057, PMID 16682971, PMID 16141072